# Phospholipid Biosynthesis CL(12:0/15:0/12:0/15:0) (SMP0001784, PW001769)

Organism: Escherichia coli
Category: Metabolite Pathway / Metabolic

## Summary
Phospholipids are membrane components in E. coli. The major phospholipids of E. coli are phosphatidylethanolamine, phosphatidylglycerol, and cardiolipin. All phospholipids contain sn-glycerol-3-phosphate esterified with fatty acids at the sn-1 and sn-2 positions. The reaction starts from a glycerone phosphate (dihydroxyacetone phosphate) produced in glycolysis. The glycerone phosphate is transformed into an sn-glycerol 3-phosphate (glycerol 3 phosphate) by NADPH-driven glycerol-3-phosphate dehydrogenase. sn-Glycerol 3-phosphate is transformed to a 1-acyl-sn-glycerol 3-phosphate (lysophosphatidic acid). This can be achieved by an sn-glycerol-3-phosphate acyltransferase that interacts either with a long-chain acyl-CoA or with an acyl-[acp]. The 1-acyl-sn-glycerol 3-phosphate is transformed into a 1,2-diacyl-sn-glycerol 3-phosphate (phosphatidic acid) through a 1-acylglycerol-3-phosphate O-acyltransferase. This compound is then converted into a CPD-diacylglycerol through a CTP phosphatidate cytididyltransferase. CPD-diacylglycerol can be transformed either into an L-1-phosphatidylserine or an L-1-phosphatidylglycerol-phosphate through a phosphatidylserine synthase or a phosphatidylglycerophosphate synthase, respectively. The L-1-phosphatidylserine transforms into L-1-phosphatidylethanolamine through a phosphatidylserine decarboxylase. On the other hand, L-1-phosphatidylglycerol-phosphate gets transformed into an L-1-phosphatidyl-glycerol through a phosphatidylglycerophosphatase. These 2 products combine to produce a cardiolipin and an ethanolamine. The L-1 phosphatidyl-glycerol can also interact with cardiolipin synthase resulting in a glycerol and a cardiolipin.

## Proteins
1-acyl-sn-glycerol-3-phosphate acyltransferase (plsC, P26647); Glycerol-3-phosphate dehydrogenase [NAD(P)+] (gpsA, P0A6S7); CDP-diacylglycerol--serine O-phosphatidyltransferase (pssA, P23830); Acyl carrier protein (acpP, P0A6A8); Glycerol-3-phosphate acyltransferase (plsB, P0A7A7); Phosphatidate cytidylyltransferase (cdsA, P0ABG1); Phosphatidylserine decarboxylase proenzyme (psd, P0A8K1)

## Metabolites
CDP-DG(12:0/15:0); Carbon dioxide; Coenzyme A; Cytidine monophosphate; Cytidine triphosphate; DG(12:0/15:0/0:0); DG(19:1(9Z)/18:1(9Z)/0:0); Dihydroxyacetone phosphate; Glycerol 3-phosphate; Hydrogen Ion; L-Serine; LPA(18:1(9Z)/0:0); NADP; NADPH; Octadecenoyl-CoA (N-C18:1CoA); PE(12:0(3-OH)/15:0); PS(12:0(3-OH)/15:0); Pyrophosphate; Stearoyl-CoA

## Reactions
1. Dihydroxyacetone phosphate + Hydrogen Ion + NADPH => NADP + Glycerol 3-phosphate; catalyst: glycerol-3-phosphate dehydrogenase (aerobic) (gpsA); EC 1.1.1.94
2. Acyl carrier protein (acpP) + Glycerol 3-phosphate => Acyl carrier protein (acpP) + LPA(18:1(9Z)/0:0); catalyst: Glycerol-3-phosphate acyltransferase (plsB)
3. LPA(18:1(9Z)/0:0) + Stearoyl-CoA => Coenzyme A + DG(19:1(9Z)/18:1(9Z)/0:0); catalyst: 1-acyl-sn-glycerol-3-phosphate acyltransferase (plsC)
4. Acyl carrier protein (acpP) + LPA(18:1(9Z)/0:0) => Acyl carrier protein (acpP) + DG(19:1(9Z)/18:1(9Z)/0:0); catalyst: 1-acyl-sn-glycerol-3-phosphate acyltransferase (plsC)
5. Octadecenoyl-CoA (N-C18:1CoA) + Glycerol 3-phosphate => Coenzyme A + LPA(18:1(9Z)/0:0); catalyst: Glycerol-3-phosphate acyltransferase (plsB)
6. DG(12:0/15:0/0:0) + Cytidine triphosphate + Hydrogen Ion => CDP-DG(12:0/15:0) + Pyrophosphate; catalyst: Phosphatidate cytidylyltransferase (cdsA)
7. CDP-DG(12:0/15:0) + L-Serine => Cytidine monophosphate + Hydrogen Ion + PS(12:0(3-OH)/15:0); catalyst: CDP-diacylglycerol--serine O-phosphatidyltransferase (pssA)
8. Hydrogen Ion + PS(12:0(3-OH)/15:0) => Carbon dioxide + PE(12:0(3-OH)/15:0); catalyst: Phosphatidylserine decarboxylase proenzyme (psd)

## Linked pathways
glycolysis and pyruvate dehydrogenase (SMP00807)

## References
PMID 26443744, PMID 8041620, PMID 9278503, PMID 16738553, PMID 10074094, PMID 6251087, PMID 6997313, PMID 1557036, PMID 2995358, PMID 2002065, PMID 9205837, PMID 3042771, PMID 7610040, PMID 3003065, PMID 8195097, PMID 9097040, PMID 2846511, PMID 8940025